One subsystem of Stanieria-Cyanosphaera (paromita98/RECONSTRUCTION-OF-GENOME-SCALE-METABOLIC-MODEL), a genome-scale metabolic model of Stanieria cyanosphaera: 13 reactions and 10 genes.

1. Uroporphyrinogen-III carboxy-lyase, EC 4.1.1.37
   4 H+ + UroporphyrinogenIII → 4 CO2 + CoproporphyrinogenIII  (cytosol)
   Genes: NC_019748_1_2074116_2073103
   KEGG R03197; MetaNetX MNXR105140

2. Coproporphyrinogen:oxygen oxidoreductase(decarboxylating), EC 1.3.3.3
   2 H+ + O2 + CoproporphyrinogenIII → 2 H2O + 2 CO2 + ProtoporphyrinogenIX  (cytosol)
   Genes: NC_019748_1_4391454_4390468
   KEGG R03220; MetaNetX MNXR96880

3. Protoporphyrinogen-IX:oxygen oxidoreductase, EC 1.3.3.4
   3 O2 + 2 ProtoporphyrinogenIX → 6 H2O + 2 Protoporphyrin  (cytosol)
   Genes: NC_019748_1_3733270_3732713

4. Magnesium-protoporphyrin IX chelatase, EC 6.6.1.1
   H2O + ATP + Protoporphyrin + Mg ⇌ Phosphate + 3 H+ + ADP + Mg-protoporphyrin IX  (cytosol)
   Genes: NC_019748_1_1336397_1335339 and NC_019748_1_3303412_3305427 and NC_019748_1_3939816_3943580
   KEGG R03877; MetaNetX MNXR101721

5. S-adenosyl-L-methionine:magnesium-protoporphyrin-IX O-methyltransferase, EC 2.1.1.11
   S-Adenosyl-L-methionine + Mg-protoporphyrin IX ⇌ S-Adenosyl-homocysteine + Mg-Protoporphyrin IX 13-monomethyl ester  (cytosol)
   Genes: NC_019748_1_1228685_1229356
   KEGG R04237; MetaNetX MNXR101728

6. magnesium-protoporphyrin-IX 13-monomethyl ester,NADPH:oxygen oxidoreductase (hydroxylating), EC 1.14.13.81
   H+ + O2 + NADPH + Mg-Protoporphyrin IX 13-monomethyl ester → H2O + NADP + 13(1)-Hydroxy-Mg-protoporphyrin IX 13-monomethyl ester  (cytosol)
   Genes: NC_019748_1_4840541_4841572

7. magnesium-protoporphyrin-IX 13-monomethyl ester,NADPH:oxygen oxidoreductase (hydroxylating), EC 1.14.13.81
   H+ + O2 + NADPH + 13(1)-Hydroxy-Mg-protoporphyrin IX 13-monomethyl ester → 2 H2O + NADP + 13(1)-Oxo-Mg-protoporphyrin IX 13-monomethyl ester  (cytosol)
   Genes: NC_019748_1_4840541_4841572

8. magnesium-protoporphyrin-IX 13-monomethyl ester,NADPH:oxygen oxidoreductase (hydroxylating), EC 1.14.13.81
   O2 + NADPH + 13(1)-Oxo-Mg-protoporphyrin IX 13-monomethyl ester → 2 H2O + NADP + Divinylprotochlorophyllide  (cytosol)
   Genes: NC_019748_1_4840541_4841572

9. protoporphyrinogen oxidase (aerobic), EC 1.3.3.4
   1.5 O2 + ProtoporphyrinogenIX → 3 H2O + Protoporphyrin  (cytosol)
   Genes: NC_019748_1_3733270_3732713

10. protoporphyrinogen oxidase (anaerobic), EC 1.3.3.4
   3 Fumarate + ProtoporphyrinogenIX → 3 Succinate + Protoporphyrin  (cytosol)
   Genes: NC_019748_1_3733270_3732713

11. coproporphyrinogen oxidase, EC 1.3.3.3
   2 H+ + 2 O2 + CoproporphyrinogenIII → 2 CO2 + 2 H2O2 + ProtoporphyrinogenIX  (cytosol)
   Genes: NC_019748_1_4391454_4390468

12. Uroporphyrinogen I carboxy-lyase, EC 4.1.1.37
   4 H+ + UroporphyrinogenI → 4 CO2 + CoproporphyrinogenI  (cytosol)
   Genes: NC_019748_1_2074116_2073103
   KEGG R04972; MetaNetX MNXR105141

13. ATP-dependent ferredoxin:protochlorophyllide-a 7,8-oxidoreductase, EC 1.3.7.7
   2 H2O + 2 ATP + Protochlorophyllide + 2 Reducedferredoxin → 2 Phosphate + 2 ADP + Chlorophyllide + 2 Oxidizedferredoxin  (cytosol)
   Genes: NC_019748_1_3548611_3547088 and NC_019748_1_4254567_4255967

Genes: NC_019748_1_2074116_2073103, NC_019748_1_4391454_4390468, NC_019748_1_3733270_3732713, NC_019748_1_1336397_1335339, NC_019748_1_3303412_3305427, NC_019748_1_3939816_3943580, NC_019748_1_1228685_1229356, NC_019748_1_4840541_4841572, NC_019748_1_3548611_3547088, NC_019748_1_4254567_4255967

Subsystem: 3,8-divinyl-chlorophyllide a biosynthesis III (aerobic, light independent)